ecYeastGEM_LpH (SysBioChalmers/workshops): Lysine degradation
Organism: Saccharomyces cerevisiae S288C
23 reactions and 13 genes.

- acetaldehyde [mitochondrion] + H2O [mitochondrion] + NAD [mitochondrion] + 7.7375e-06 prot_P46367 [cytoplasm] => acetate [mitochondrion] + 2 H+ [mitochondrion] + NADH [mitochondrion]. aldehyde dehydrogenase (acetylaldehyde, NAD) (No1), encoded by ALD4 [YOR374W].
- acetaldehyde + H2O + NADP(+) => pmet_r_0175 in the mitochondrion. aldehyde dehydrogenase (acetylaldehyde, NADP) (arm), encoded by ALD5 [YER073W] or ALD4 [YOR374W].
- pmet_r_0175 [mitochondrion] + 7.7375e-06 prot_P40047 [cytoplasm] => acetate [mitochondrion] + 2 H+ [mitochondrion] + NADPH [mitochondrion]. aldehyde dehydrogenase (acetylaldehyde, NADP) (No1), encoded by ALD5 [YER073W].
- 7.7375e-06 prot_P46367 [cytoplasm] + pmet_r_0175 [mitochondrion] => acetate [mitochondrion] + 2 H+ [mitochondrion] + NADPH [mitochondrion]. aldehyde dehydrogenase (acetylaldehyde, NADP) (No2), encoded by ALD4 [YOR374W].
- H2O [mitochondrion] + indol-3-ylacetaldehyde [mitochondrion] + NAD [mitochondrion] + 3.9085e-06 prot_P46367 [cytoplasm] => 2 H+ [mitochondrion] + indole-3-acetate [mitochondrion] + NADH [mitochondrion]. aldehyde dehydrogenase (indole-3-acetaldehyde, NAD) (No1), encoded by ALD4 [YOR374W].
- H2O + indol-3-ylacetaldehyde + NADP(+) => pmet_r_0178 in the mitochondrion. aldehyde dehydrogenase (indole-3-acetaldehyde, NADP) (arm), encoded by ALD5 [YER073W] or ALD4 [YOR374W].
- 3.9085e-06 prot_P40047 [cytoplasm] + pmet_r_0178 [mitochondrion] => 2 H+ [mitochondrion] + indole-3-acetate [mitochondrion] + NADPH [mitochondrion]. aldehyde dehydrogenase (indole-3-acetaldehyde, NADP) (No1), encoded by ALD5 [YER073W].
- 3.9085e-06 prot_P46367 [cytoplasm] + pmet_r_0178 [mitochondrion] => 2 H+ [mitochondrion] + indole-3-acetate [mitochondrion] + NADPH [mitochondrion]. aldehyde dehydrogenase (indole-3-acetaldehyde, NADP) (No2), encoded by ALD4 [YOR374W].
- 4-aminobutanal [mitochondrion] + H2O [mitochondrion] + NAD [mitochondrion] + 3.9085e-06 prot_P46367 [cytoplasm] => gamma-aminobutyrate [mitochondrion] + 2 H+ [mitochondrion] + NADH [mitochondrion]. Aminobutyraldehyde dehydrogenase (No1), encoded by ALD4 [YOR374W].
- H+ + L-allysine + L-glutamate + NADPH + 8.4748e-07 prot_P38999 => H2O + L-saccharopine + NADP(+) in the cytoplasm. saccharopine dehydrogenase (NADP, L-glutamate forming) (No1), encoded by LYS9 [YNR050C].
- H2O + L-saccharopine + NAD + 1.4775e-05 prot_P38998 => 2-oxoglutarate + H+ + L-lysine + NADH in the cytoplasm. saccharopine dehydrogenase (NAD, L-lysine forming) (No1), encoded by LYS1 [YIR034C].
- acetaldehyde + H2O + NADP(+) + 1.2626e-05 prot_P54115 => acetate + 2 H+ + NADPH in the cytoplasm. aldehyde dehydrogenase (acetaldehyde, NADP) (No1), encoded by ALD6 [YPL061W].
- H2O + indol-3-ylacetaldehyde + NADP(+) + 1.2626e-05 prot_P54115 => 2 H+ + indole-3-acetate + NADPH in the cytoplasm. aldehyde dehydrogenase (indole-3-acetaldehyde, NADP) (No1), encoded by ALD6 [YPL061W].
- H2O + NADP(+) + succinic semialdehyde + 1.2291e-05 prot_P38067 => 2 H+ + NADPH + succinate in the cytoplasm. succinate-semialdehyde dehydrogenase (NADP) (No1), encoded by UGA2 [YBR006W].
- 2 acetyl-CoA + 3.0864e-07 prot_P41338 => acetoacetyl-CoA + coenzyme A in the cytoplasm. acetyl-CoA C-acetyltransferase (No1), encoded by ERG10 [YPL028W].
- acetoacetyl-CoA + coenzyme A + 5.5556e-11 prot_P41338 => 2 acetyl-CoA in the cytoplasm. acetyl-CoA C-acetyltransferase (reversible) (No1), encoded by ERG10 [YPL028W].
- 2 acetyl-CoA [mitochondrion] + 3.0864e-07 prot_P41338 [cytoplasm] => acetoacetyl-CoA [mitochondrion] + coenzyme A [mitochondrion]. acetyl-CoA C-acetyltransferase (No1), encoded by ERG10 [YPL028W].
- acetoacetyl-CoA [mitochondrion] + coenzyme A [mitochondrion] + 5.5556e-11 prot_P41338 [cytoplasm] => 2 acetyl-CoA [mitochondrion]. acetyl-CoA C-acetyltransferase (reversible) (No1), encoded by ERG10 [YPL028W].
- dihydrolipoamide + NAD => pmet_r_0505 in the mitochondrion. glycine-cleavage complex (lipoamide) (arm), encoded by (GCV3 [YAL044C] and GCV1 [YDR019C] and LPD1 [YFL018C] and GCV2 [YMR189W]) or (KGD2 [YDR148C] and LPD1 [YFL018C] and KGD1 [YIL125W]).
- 3.0899e-07 prot_P09624 [cytoplasm] + 3.0899e-07 prot_P39726 [cytoplasm] + 3.0899e-07 prot_P48015 [cytoplasm] + 3.0899e-07 prot_P49095 [cytoplasm] + pmet_r_0505 [mitochondrion] => H+ [mitochondrion] + lipoamide [mitochondrion] + NADH [mitochondrion]. glycine-cleavage complex (lipoamide) (No1), encoded by GCV3 [YAL044C] and GCV1 [YDR019C] and LPD1 [YFL018C] and GCV2 [YMR189W].
- 2-oxoglutarate [mitochondrion] + H+ [mitochondrion] + lipoamide [mitochondrion] + 9.992e-06 prot_P09624 [cytoplasm] + 9.992e-06 prot_P19262 [cytoplasm] + 9.992e-06 prot_P20967 [cytoplasm] => carbon dioxide [mitochondrion] + S(8)-succinyldihydrolipoamide [mitochondrion]. oxoglutarate dehydrogenase (lipoamide) (No1), encoded by KGD2 [YDR148C] and LPD1 [YFL018C] and KGD1 [YIL125W].
- coenzyme A [mitochondrion] + S(8)-succinyldihydrolipoamide [mitochondrion] + 9.992e-06 prot_P09624 [cytoplasm] + 9.992e-06 prot_P19262 [cytoplasm] + 9.992e-06 prot_P20967 [cytoplasm] => dihydrolipoamide [mitochondrion] + succinyl-CoA [mitochondrion]. oxoglutarate dehydrogenase (dihydrolipoamide S-succinyltransferase) (No1), encoded by KGD2 [YDR148C] and LPD1 [YFL018C] and KGD1 [YIL125W].
- 9.992e-06 prot_P09624 [cytoplasm] + pmet_r_0505 [mitochondrion] + 9.992e-06 prot_P19262 [cytoplasm] + 9.992e-06 prot_P20967 [cytoplasm] => H+ [mitochondrion] + lipoamide [mitochondrion] + NADH [mitochondrion]. glycine-cleavage complex (lipoamide) (No2), encoded by KGD2 [YDR148C] and LPD1 [YFL018C] and KGD1 [YIL125W].